32019.101 (emmamglass/PATHGENN): Arginine and proline metabolism
Organism: Campylobacter fetus subsp. fetus
25 reactions and 22 genes.
The model file names no subsystems; reactions are grouped by the subsystem or pathway that their identifiers have in BiGG, VMH, KEGG or MetaCyc, so a group may be only a fragment of its pathway.
Gene identifiers with a prefix, such as hdi:HDIA_0807, appear to be sequence matches in KEGG and can belong to other species.

reaction | equation | compartment | EC | gene rule | PMID
Proline Racemase | L-Proline => D-Proline | cytosol | 5.1.1.4 | hdi:HDIA_0807 | -
ARGDC | L-Arginine + H+ <=> CO2 + Agmatine | cytosol | 4.1.1.19 | cff:CFF8240_0895 | -
AGMATINE-DEIMINASE-RXN | Agmatine + H2O => NH3 + N-Carbamoylputrescine | cytosol | 3.5.3.12 | cff:CFF8240_0531 | -
N-Carbamoylputrescine amidohydrolase | N-Carbamoylputrescine + H2O + 2 H+ => CO2 + Putrescine + NH3 | cytosol | 3.5.1.53 | cfv:CFVI03293_0529 | -
carboxyspermidine carboxy-lyase (spermidine-forming) | (2S)-2-amino-5-[(3-aminopropyl)amino]pentanoate + H+ => Spermidine + CO2 | cytosol | 4.1.1.-, 4.1.1.96 | cff:CFF8240_0338 | -
carboxynorspermidine carboxy-lyase (norspermidine-forming) | (2S)-2-amino-4-[(3-aminopropyl)amino]butanoate + H+ => Bis(3-aminopropyl)amine + CO2 | cytosol | 4.1.1.-, 4.1.1.96 | cff:CFF8240_0338 | -
2-N-acetyl-L-ornithine:2-oxoglutarate 5-aminotransferase | 2-Oxoglutarate + N-Acetylornithine <=> 2-Acetamido-5-oxopentanoate + L-Glutamate | cytosol | 2.6.1.11 | cff:CFF8240_0925 | -
ATP-L-glutamate 5-phosphotransferase | ATP + L-Glutamate <=> L-Glutamyl 5-phosphate + ADP | cytosol | 2.7.2.11 | cff:CFF8240_1535 | -
Glutamate-5-Semialdehyde Dehydrogenase, Glyoxysome | NADPH + H+ + L-Glutamyl 5-phosphate => NADP + Phosphate + L-Glutamate5-semialdehyde | cytosol | 1.2.1.41 | cff:CFF8240_0634 | -
L-Glutamate 5-semialdehyde:NAD+ oxidoreductase | L-Glutamate5-semialdehyde + H2O + NAD <=> NADH + L-Glutamate + 2 H+ | cytosol | 1.2.1.88, 1.5.1.12 | cfv:CFVI03293_1293 or cff:CFF8240_1241 | -
2-N-acetyl-L-ornithine:L-glutamate N-acetyltransferase | N-Acetylornithine + L-Glutamate <=> Ornithine + N-Acetyl-L-glutamate | cytosol | 2.3.1.35 | cff:CFF8240_0973 | -
Carbamoyl-phosphate:L-ornithine carbamoyltransferase | Ornithine + Carbamoylphosphate => Phosphate + H+ + Citrulline | cytosol | 2.1.3.3 | cff:CFF8240_1573 | -
ACETYLGLUTKIN-RXN | N-Acetyl-L-glutamate + ATP <=> n-acetylglutamyl-phosphate + ADP | cytosol | 2.7.2.8 | cff:CFF8240_1081 | -
N-Acetyl-G-Glutamyl-Phosphate Reductase, Irreversible, Mitochondrial | NADPH + H+ + n-acetylglutamyl-phosphate <=> NADP + Phosphate + 2-Acetamido-5-oxopentanoate | cytosol | 1.2.1.38 | cff:CFF8240_0328 | -
Amino-Acid N-Acetyltransferase | Acetyl-CoA + L-Glutamate => CoA + H+ + N-Acetyl-L-glutamate | cytosol | 2.3.1.1 | cff:CFF8240_0973 or cff:CFF8240_1184 or vas:GT360_16340 | -
L-erythro-4-Hydroxyglutamate:2-oxoglutarate aminotransferase | (2S,4R)-2-amino-4-hydroxypentanedioate + 2-Oxoglutarate <=> (2R)-2-hydroxy-4-oxopentanedioate + L-Glutamate | cytosol | 2.6.1.1, 2.6.1.23 | cff:CFF8240_0897 | -
Creatinine iminohydrolase | Creatinine + H2O + H+ <=> N-Methylhydantoin + NH3 | cytosol | 3.5.4.1, 3.5.4.21 | loki:Lokiarch_40350 | -
rxn05124 | gamma-L-Glutamylputrescine + H2O + O2 => gamma-glutamyl-gamma-butyraldehyde + NH3 + H2O2 | cytosol | 1.4.3.-, 1.4.3.M3 | bac:BamMC406_5161 | -
4-Guanidinobutanamide amidohydrolase | 4-Guanidinobutanamide + H2O => 4-Guanidinobutanoate + NH3 | cytosol | 3.5.1.4 | lagg:B0E33_10030 | -
1-pyrroline-5-carboxylate reductase | NADP + L-Proline <=> NADPH + 2 H+ + 1-Pyrroline-5-carboxylate | cytosol | 1.5.1.2 | cff:CFF8240_1569 | -
1-pyrroline-5-carboxylate reductase | NAD + L-Proline <=> NADH + 2 H+ + 1-Pyrroline-5-carboxylate | cytosol | 1.5.1.2 | cff:CFF8240_1569 | -
HPROa | trans-4-Hydroxy-L-proline + NAD <=> 3-Hydroxy-L-1-pyrroline-5-carboxylate + NADH + 2 H+ | cytosol | 1.5.1.2 | cff:CFF8240_1569 | -
L-hydroxyproline dehydrogenase (NADP) | NADP + trans-4-Hydroxy-L-proline <=> NADPH + 2 H+ + 3-Hydroxy-L-1-pyrroline-5-carboxylate | cytosol | 1.5.1.2 | cff:CFF8240_1569 | -
D-Aspartate:2-oxoglutarate aminotransferase | 4-Hydroxy-2-oxoglutarate + D-Aspartate <=> Oxaloacetate + 4-Hydroxy-L-glutamate | cytosol | 2.6.1.21 | cff:CFF8240_0563 | -
L-erythro-4-Hydroxyglutamate:NAD+ oxidoreductase | 4-Hydroxy-L-glutamate + NADH + 2 H+ <=> L-4-Hydroxyglutamatesemialdehyde + H2O + NAD | cytosol | 1.5.1.12, 1.5.99.8 | cfv:CFVI03293_1293 or cff:CFF8240_1241 | -